One subsystem of Stanieria-Cyanosphaera (paromita98/RECONSTRUCTION-OF-GENOME-SCALE-METABOLIC-MODEL), a genome-scale metabolic model of Stanieria cyanosphaera: 23 reactions and 1 gene.

1. 2,5-dioxopentanoate:NADP+ 5-oxidoreductase, EC 1.2.1.26
   H2O + NADP + 2,5-Dioxopentanoate <-> 2 H+ + 2-Oxoglutarate + NADPH  (cytosol)
   Genes: NC_019748_1_2866264_2867790

2. Acetaldehyde:NAD+ oxidoreductase, EC 1.2.1.3, 1.1.1.70
   H2O + NAD + Acetaldehyde -> 2 H+ + NADH + Acetate  (cytosol)
   Genes: NC_019748_1_2866264_2867790

3. 3-aminopropanal:NAD+ oxidoreductase, EC 1.2.1.3, 1.1.1.70
   2 H+ + NADH + beta-Alanine <-> H2O + NAD + 3-Aminopropanal  (cytosol)
   Genes: NC_019748_1_2866264_2867790

4. D-Glyceraldehyde:NAD+ oxidoreductase, EC 1.2.1.3, 1.1.1.70
   H2O + NAD + D-Glyceraldehyde -> 2 H+ + NADH + Glycerate  (cytosol)
   Genes: NC_019748_1_2866264_2867790

5. 4-Aminobutyraldehyde:NAD+ oxidoreductase, EC 1.2.1.3, 1.1.1.70
   H2O + NADP + 4-Aminobutanal -> 2 H+ + NADPH + GABA  (cytosol)
   Genes: NC_019748_1_2866264_2867790

6. 4-aminobutanal:NAD+ 1-oxidoreductase, EC 1.2.1.3, 1.1.1.70
   H2O + NAD + 4-Aminobutanal -> 2 H+ + NADH + GABA  (cytosol)
   Genes: NC_019748_1_2866264_2867790

7. Indole-3-acetaldehyde:NAD+ oxidoreductase, EC 1.2.1.3, 1.1.1.70
   H2O + NAD + Indoleacetaldehyde <-> 2 H+ + NADH + Indoleacetate  (cytosol)
   Genes: NC_019748_1_2866264_2867790

8. 2-Propyn-1-al:NAD+ oxidoreductase, EC 1.2.1.3, 1.1.1.70
   H2O + NAD + 2-Propyn-1-al <-> 2 H+ + NADH + Propynoate  (cytosol)
   Genes: NC_019748_1_2866264_2867790

9. D-Glucuronolactone:NAD+ oxidoreductase, EC 1.2.1.3, 1.1.1.70
   2 H2O + NAD + Glucurone -> 3 H+ + NADH + D-Glucarate  (cytosol)
   Genes: NC_019748_1_2866264_2867790

10. 4-Trimethylammoniobutanal:NAD+ 1-oxidoreductase, EC 1.2.1.47
   H2O + NAD + 4-Trimethylammoniobutanal <-> 2 H+ + NADH + gamma-butyrobetaine  (cytosol)
   Genes: NC_019748_1_2866264_2867790

11. 3,4-Dihydroxyphenylacetaldehyde:NAD+ oxidoreductase, EC 1.2.1.3, 1.1.1.70
   H2O + NAD + Protocatechuatealdehyde <-> 2 H+ + NADH + Homoprotocatechuate  (cytosol)
   Genes: NC_019748_1_2866264_2867790

12. (S)-Methylmalonate semialdehyde:NAD+ oxidoreductase, EC 1.2.1.3, 1.1.1.70
   H2O + NAD + 3-Oxo-2-methylpropanoate <-> 2 H+ + NADH + Methylmalonate  (cytosol)
   Genes: NC_019748_1_2866264_2867790

13. Imidazole acetaldehyde:NAD+ oxidoreductase, EC 1.2.1.3, 1.1.1.70
   H2O + NAD + Imidazole acetaldehyde <-> 2 H+ + NADH + 4-Imidazoleacetate  (cytosol)
   Genes: NC_019748_1_2866264_2867790

14. 3alpha,7alpha-Dihydroxy-5beta-cholestan-26-al:NAD+ oxidoreductase, EC 1.2.1.3, 1.1.1.70
   H2O + NAD + 3alpha,7alpha-Dihydroxy-5beta-cholestan-26-al <-> 2 H+ + NADH + 3alpha,7alpha-Dihydroxy-5beta-cholestanate  (cytosol)
   Genes: NC_019748_1_2866264_2867790

15. 3,4-Dihydroxymandelaldehyde:NAD+ oxidoreductase, EC 1.2.1.3, 1.1.1.70
   H2O + NAD + 3,4-Dihydroxymandelaldehyde <-> 2 H+ + NADH + Dihydroxymandelic acid  (cytosol)
   Genes: NC_019748_1_2866264_2867790

16. 3-Methoxy-4-hydroxyphenylglycolaldehyde:NAD+ oxidoreductase, EC 1.2.1.3, 1.1.1.70
   H2O + NAD + 3-Methoxy-4-hydroxyphenylglycolaldehyde <-> 2 H+ + NADH + Vanillylmandelic acid  (cytosol)
   Genes: NC_019748_1_2866264_2867790

17. 5-Hydroxyindoleacetaldehyde:NAD+ oxidoreductase, EC 1.2.1.3, 1.1.1.70
   H2O + NAD + 5-Hydroxyindoleacetaldehyde <-> 2 H+ + NADH + 5-Hydroxyindoleacetate  (cytosol)
   Genes: NC_019748_1_2866264_2867790

18. N4-Acetylaminobutanal:NAD+ oxidoreductase, EC 1.2.1.3, 1.1.1.70
   H2O + NAD + N4-Acetylaminobutanal <-> 2 H+ + NADH + 4-Acetamidobutanoate  (cytosol)
   Genes: NC_019748_1_2866264_2867790

19. Chloroacetaldehyde:NAD+ oxidoreductase, EC 1.2.1.3, 1.1.1.70
   H2O + NAD + 2-Chloroethanal <-> 2 H+ + NADH + Chloroacetic acid  (cytosol)
   Genes: NC_019748_1_2866264_2867790

20. Aldehyde:NAD+ oxidoreductase, EC 1.2.1.3, 1.1.1.70
   H2O + NAD + Perillaldehyde <-> 2 H+ + NADH + Perillic acid  (cytosol)
   Genes: NC_019748_1_2866264_2867790

21. 1-octanal dehydrogenase (NAD+), EC 1.2.1.3, 1.1.1.70
   H2O + NAD + octanal <-> 2 H+ + NADH + octanoate  (cytosol)
   Genes: NC_019748_1_2866264_2867790

22. fatty aldehyde dehydrogenase, EC 1.2.1.3, 1.1.1.70
   H2O + NAD + 1-Octanal <-> 2 H+ + NADH + octanoate  (cytosol)
   Genes: NC_019748_1_2866264_2867790

23. 3-Butyn-1-al:NAD+ oxidoreductase, EC 1.2.1.3, 1.1.1.70
   H2O + NAD + 3-Butyn-1-al <-> 2 H+ + NADH + 3-Butynoate  (cytosol)
   Genes: NC_019748_1_2866264_2867790

Subsystem: alkane oxidation